Fatty acid synthesis in Acinetobacter baumannii ZWS1219
Subsystem of AGORA2 Acinetobacter baumannii ZWS1219, a genome-scale metabolic model of Acinetobacter baumannii ZWS1219, version 2.01. It holds 131 reactions and 28 genes.

- 10-methyl-trans-undec-2-enoyl-ACP + proton + Nicotinamide adenine dinucleotide - reduced → 10-methyl-undecanoyl-ACP + Nicotinamide adenine dinucleotide in the cytosol. 10-methyl-trans-undec-2-enoyl-ACPNAD+ oxidoreductase (A-specific) (EC 1.3.1.9), encoded by B837_RS22285.
- 10-methyl-undecanoyl-ACP + proton + Malonyl-[acyl-carrier protein] → 12-methyl-3-oxo-tridecanoyl-ACP + acyl carrier protein + Carbon dioxide in the cytosol. 10-methyl-undecanoyl-ACPmalonyl-[acyl-carrier-protein] C-acyltransferase (decarboxylating) (EC 2.3.1.41), encoded by B837_RS25895 and unknown gene.
- 12-methyl-3-oxo-tridecanoyl-ACP + proton + Nicotinamide adenine dinucleotide phosphate - reduced ⇌ 12-methyl-3-hydroxy-tridecanoyl-ACP + Nicotinamide adenine dinucleotide phosphate in the cytosol. 12-methyl-3-oxo-tridecanoyl-ACPNADP+ oxidoreductase (EC 1.1.1.100), encoded by B837_RS24750 or B837_RS24815 or B837_RS29720 or B837_RS30565 or B837_RS23515.
- acyl carrier protein + Carbon dioxide + Water + Myristoyl-ACP (n-C14:0ACP) + 2 Nicotinamide adenine dinucleotide phosphate → Dodecanoyl-ACP (n-C12:0ACP) + 3 proton + Malonyl-[acyl-carrier protein] + 2 Nicotinamide adenine dinucleotide phosphate - reduced in the cytosol. Fatty-acyl-ACP synthase (n-C14:0ACP), reversed, no gene assigned.
- Dodecanoyl-ACP (n-C12:0ACP) + proton + Malonyl-[acyl-carrier protein] → 3-Oxotetradecanoyl-[acyl-carrier protein] + acyl carrier protein + Carbon dioxide in the cytosol. 3-oxoacyl-[acyl-carrier-protein] synthase (n-C14:0) (EC 2.3.1.41), encoded by (unknown gene and B837_RS25895) or (B837_RS23730 or B837_RS19860).
- 3-Oxotetradecanoyl-[acyl-carrier protein] + proton + Nicotinamide adenine dinucleotide phosphate - reduced ⇌ (R)-3-Hydroxytetradecanoyl-[acyl-carrier protein] + Nicotinamide adenine dinucleotide phosphate in the cytosol. 3-oxoacyl-[acyl-carrier-protein] reductase (n-C14:0) (EC 1.1.1.100), encoded by B837_RS24815 or B837_RS24750 or B837_RS30565 or B837_RS29720 or B837_RS23515.
- (R)-3-Hydroxytetradecanoyl-[acyl-carrier protein] → Water + trans-Tetradec-2-enoyl-[acyl-carrier protein] in the cytosol. 3-hydroxyacyl-[acyl-carrier-protein] dehydratase (n-C14:0) (EC 4.2.1.59), no gene assigned.
- proton + Nicotinamide adenine dinucleotide - reduced + trans-Tetradec-2-enoyl-[acyl-carrier protein] → Myristoyl-ACP (n-C14:0ACP) + Nicotinamide adenine dinucleotide in the cytosol. enoyl-[acyl-carrier-protein] reductase (NADH) (n-C14:0) (EC 1.3.1.9), encoded by B837_RS22285.
- proton + Malonyl-[acyl-carrier protein] + Myristoyl-ACP (n-C14:0ACP) → 3-Oxohexadecanoyl-[acyl-carrier protein] + acyl carrier protein + Carbon dioxide in the cytosol. 3-oxoacyl-[acyl-carrier-protein] synthase (n-C16:0) (EC 2.3.1.41), encoded by (unknown gene and B837_RS25895) or (B837_RS19860 or B837_RS23730).
- 3-Oxohexadecanoyl-[acyl-carrier protein] + proton + Nicotinamide adenine dinucleotide phosphate - reduced ⇌ R-3-hydroxypalmitoyl-[acyl-carrier protein] + Nicotinamide adenine dinucleotide phosphate in the cytosol. 3-oxoacyl-[acyl-carrier-protein] reductase (n-C16:0) (EC 1.1.1.100), encoded by B837_RS30565 or B837_RS29720 or B837_RS23515 or B837_RS24815 or B837_RS24750.
- proton + Malonyl-[acyl-carrier protein] + Octanoyl-ACP (n-C8:0ACP) → 3-Oxodecanoyl-[acyl-carrier protein] + acyl carrier protein + Carbon dioxide in the cytosol. 3-oxoacyl-[acyl-carrier-protein] synthase (n-C10:0) (EC 2.3.1.41), encoded by (B837_RS25895 and unknown gene) or (B837_RS19860 or B837_RS23730).
- 3-Oxodecanoyl-[acyl-carrier protein] + proton + Nicotinamide adenine dinucleotide phosphate - reduced ⇌ (R)-3-Hydroxydecanoyl-[acyl-carrier protein] + Nicotinamide adenine dinucleotide phosphate in the cytosol. 3-oxoacyl-[acyl-carrier-protein] reductase (n-C10:0) (EC 1.1.1.100), encoded by B837_RS23515 or B837_RS30565 or B837_RS29720 or B837_RS24815 or B837_RS24750.
- (R)-3-Hydroxydecanoyl-[acyl-carrier protein] → Water + trans-Dec-2-enoyl-[acyl-carrier protein] in the cytosol. 3-hydroxyacyl-[acyl-carrier-protein] dehydratase (n-C10:0) (EC 4.2.1.59), no gene assigned.
- proton + Nicotinamide adenine dinucleotide - reduced + trans-Dec-2-enoyl-[acyl-carrier protein] → Decanoyl-ACP (n-C10:0ACP) + Nicotinamide adenine dinucleotide in the cytosol. enoyl-[acyl-carrier-protein] reductase (NADH) (n-C10:0) (EC 1.3.1.9), encoded by B837_RS22285.
- Decanoyl-ACP (n-C10:0ACP) + proton + Malonyl-[acyl-carrier protein] → 3-Oxododecanoyl-[acyl-carrier protein] + acyl carrier protein + Carbon dioxide in the cytosol. 3-oxoacyl-[acyl-carrier-protein] synthase (n-C12:0) (EC 2.3.1.41), encoded by (B837_RS25895 and unknown gene) or (B837_RS23730 or B837_RS19860).
- 3-Oxododecanoyl-[acyl-carrier protein] + proton + Nicotinamide adenine dinucleotide phosphate - reduced ⇌ (R)-3-Hydroxydodecanoyl-[acyl-carrier protein] + Nicotinamide adenine dinucleotide phosphate in the cytosol. 3-oxoacyl-[acyl-carrier-protein] reductase (n-C12:0) (EC 1.1.1.100), encoded by B837_RS30565 or B837_RS29720 or B837_RS23515 or B837_RS24815 or B837_RS24750.
- (R)-3-Hydroxydodecanoyl-[acyl-carrier protein] → Water + trans-Dodec-2-enoyl-[acyl-carrier protein] in the cytosol. 3-hydroxyacyl-[acyl-carrier-protein] dehydratase (n-C12:0) (EC 4.2.1.59), no gene assigned.
- proton + Nicotinamide adenine dinucleotide - reduced + trans-Dodec-2-enoyl-[acyl-carrier protein] → Dodecanoyl-ACP (n-C12:0ACP) + Nicotinamide adenine dinucleotide in the cytosol. enoyl-[acyl-carrier-protein] reductase (NADH) (n-C12:0) (EC 1.3.1.9), encoded by B837_RS22285.
- 10-methyl-dodecanoyl-ACP + proton + Malonyl-[acyl-carrier protein] → 12-methyl-3-oxo-tetra-decanoyl-ACP + acyl carrier protein + Carbon dioxide in the cytosol. 10-methyl-dodecanoyl-ACPmalonyl-[acyl-carrier-protein] C-acyltransferase (decarboxylating) (EC 2.3.1.41), encoded by unknown gene and B837_RS25895.
- 12-methyl-3-oxo-tetra-decanoyl-ACP + proton + Nicotinamide adenine dinucleotide phosphate - reduced ⇌ 12-methyl-3-hydroxy-tetra-decanoyl-ACP + Nicotinamide adenine dinucleotide phosphate in the cytosol. 12-methyl-3-oxo-tetra-decanoyl-ACPNADP+ oxidoreductase (EC 1.1.1.100), encoded by B837_RS24750 or B837_RS24815 or B837_RS23515 or B837_RS29720 or B837_RS30565.
- 12-methyl-3-hydroxy-tetra-decanoyl-ACP → 12-methyl-trans-tetra-dec-2-enoyl-ACP + Water in the cytosol. 12-methyl-3-hydroxy-tetra-decanoyl-ACP hydro-lyase (EC 4.2.1.59), no gene assigned.
- 12-methyl-trans-tetra-dec-2-enoyl-ACP + proton + Nicotinamide adenine dinucleotide - reduced → 12-methyl-tetra-decanoyl-ACP + Nicotinamide adenine dinucleotide in the cytosol. 12-methyl-trans-tetra-dec-2-enoyl-ACPNAD+ oxidoreductase (A-specific) (EC 1.3.1.9), encoded by B837_RS22285.
- 12-methyl-tetra-decanoyl-ACP + proton + Malonyl-[acyl-carrier protein] → 14-methyl-3-oxo-hexa-decanoyl-ACP + acyl carrier protein + Carbon dioxide in the cytosol. 12-methyl-tetra-decanoyl-ACPmalonyl-[acyl-carrier-protein] C-acyltransferase (decarboxylating) (EC 2.3.1.41), encoded by unknown gene and B837_RS25895.
- 14-methyl-3-oxo-hexa-decanoyl-ACP + proton + Nicotinamide adenine dinucleotide phosphate - reduced ⇌ 14-methyl-3-hydroxy-hexa-decanoyl-ACP + Nicotinamide adenine dinucleotide phosphate in the cytosol. 14-methyl-3-oxo-hexa-decanoyl-ACPNADP+ oxidoreductase (EC 1.1.1.100), encoded by B837_RS29720 or B837_RS30565 or B837_RS23515 or B837_RS24750 or B837_RS24815.
- 14-methyl-3-hydroxy-hexa-decanoyl-ACP → 14-methyl-trans-hexa-dec-2-enoyl-ACP + Water in the cytosol. 14-methyl-3-hydroxy-hexa-decanoyl-ACP hydro-lyase (EC 4.2.1.59), no gene assigned.
- 14-methyl-trans-hexa-dec-2-enoyl-ACP + proton + Nicotinamide adenine dinucleotide - reduced → 14-methyl-hexa-decanoyl-ACP + Nicotinamide adenine dinucleotide in the cytosol. 14-methyl-trans-hexa-dec-2-enoyl-ACPNAD+ oxidoreductase (A-specific) (EC 1.3.1.9), encoded by B837_RS22285.
- 11-methyl-dodecanoyl-ACP + proton + Malonyl-[acyl-carrier protein] → 13-methyl-3-oxo-tetra-decanoyl-ACP + acyl carrier protein + Carbon dioxide in the cytosol. 11-methyl-dodecanoyl-ACPmalonyl-[acyl-carrier-protein] C-acyltransferase (decarboxylating) (EC 2.3.1.41), encoded by unknown gene and B837_RS25895.
- 13-methyl-3-oxo-tetra-decanoyl-ACP + proton + Nicotinamide adenine dinucleotide phosphate - reduced ⇌ 13-methyl-3-hydroxy-tetra-decanoyl-ACP + Nicotinamide adenine dinucleotide phosphate in the cytosol. 13-methyl-3-oxo-tetra-decanoyl-ACPNADP+ oxidoreductase (EC 1.1.1.100), encoded by B837_RS23515 or B837_RS29720 or B837_RS30565 or B837_RS24750 or B837_RS24815.
- 13-methyl-3-hydroxy-tetra-decanoyl-ACP → 13-methyl-trans-tetra-dec-2-enoyl-ACP + Water in the cytosol. 13-methyl-3-hydroxy-tetra-decanoyl-ACP hydro-lyase (EC 4.2.1.59), no gene assigned.
- 13-methyl-trans-tetra-dec-2-enoyl-ACP + proton + Nicotinamide adenine dinucleotide - reduced → 13-methyl-tetra-decanoyl-ACP + Nicotinamide adenine dinucleotide in the cytosol. 13-methyl-trans-tetra-dec-2-enoyl-ACPNAD+ oxidoreductase (A-specific) (EC 1.3.1.9), encoded by B837_RS22285.
- 13-methyl-tetra-decanoyl-ACP + proton + Malonyl-[acyl-carrier protein] → 15-methyl-3-oxo-hexa-decanoyl-ACP + acyl carrier protein + Carbon dioxide in the cytosol. 13-methyl-tetra-decanoyl-ACPmalonyl-[acyl-carrier-protein] C-acyltransferase (decarboxylating) (EC 2.3.1.41), encoded by B837_RS25895 and unknown gene.
- 15-methyl-3-oxo-hexa-decanoyl-ACP + proton + Nicotinamide adenine dinucleotide phosphate - reduced ⇌ 15-methyl-3-hydroxy-hexa-decanoyl-ACP + Nicotinamide adenine dinucleotide phosphate in the cytosol. 15-methyl-3-oxo-hexa-decanoyl-ACPNADP+ oxidoreductase (EC 1.1.1.100), encoded by B837_RS24750 or B837_RS24815 or B837_RS29720 or B837_RS30565 or B837_RS23515.
- 15-methyl-3-hydroxy-hexa-decanoyl-ACP → 15-methyl-trans-hexa-dec-2-enoyl-ACP + Water in the cytosol. 15-methyl-3-hydroxy-hexa-decanoyl-ACP hydro-lyase (EC 4.2.1.59), no gene assigned.
- 15-methyl-trans-hexa-dec-2-enoyl-ACP + proton + Nicotinamide adenine dinucleotide - reduced → 15-methyl-hexa-decanoyl-ACP + Nicotinamide adenine dinucleotide in the cytosol. 15-methyl-trans-hexa-dec-2-enoyl-ACPNAD+ oxidoreductase (A-specific) (EC 1.3.1.9), encoded by B837_RS22285.
- 12-methyl-tridecanoyl-ACP + proton + Malonyl-[acyl-carrier protein] → 14-methyl-3-oxo-pentadecanoyl-ACP + acyl carrier protein + Carbon dioxide in the cytosol. 12-methyl-tridecanoyl-ACPmalonyl-[acyl-carrier-protein] C-acyltransferase (decarboxylating) (EC 2.3.1.41), encoded by unknown gene and B837_RS25895.
- 14-methyl-3-oxo-pentadecanoyl-ACP + proton + Nicotinamide adenine dinucleotide phosphate - reduced ⇌ 14-methyl-3-hydroxy-pentadecanoyl-ACP + Nicotinamide adenine dinucleotide phosphate in the cytosol. 14-methyl-3-oxo-pentadecanoyl-ACPNADP+ oxidoreductase (EC 1.1.1.100), encoded by B837_RS24815 or B837_RS24750 or B837_RS23515 or B837_RS30565 or B837_RS29720.
- proton + Malonyl-[acyl-carrier protein] + Palmitoyl-ACP (n-C16:0ACP) → 3-Oxooctadecanoyl-[acyl-carrier protein] + acyl carrier protein + Carbon dioxide in the cytosol. 3-oxoacyl-[acyl-carrier-protein] synthase (n-C18:0) (EC 2.3.1.41), encoded by unknown gene and B837_RS25895.
- 3-Oxooctadecanoyl-[acyl-carrier protein] + proton + Nicotinamide adenine dinucleotide phosphate - reduced ⇌ (R)-3-Hydroxyoctadecanoyl-[acyl-carrier protein] + Nicotinamide adenine dinucleotide phosphate in the cytosol. 3-oxoacyl-[acyl-carrier-protein] reductase (n-C18:0) (EC 1.1.1.100), encoded by B837_RS23515 or B837_RS30565 or B837_RS29720 or B837_RS24815 or B837_RS24750.
- (R)-3-Hydroxyoctadecanoyl-[acyl-carrier protein] → Water + trans-octadec-2-enoyl-[acyl-carrier protein] in the cytosol. 3-hydroxyacyl-[acyl-carrier-protein] dehydratase (n-C18:0) (EC 4.2.1.59), no gene assigned.
- proton + Nicotinamide adenine dinucleotide - reduced + trans-octadec-2-enoyl-[acyl-carrier protein] → Nicotinamide adenine dinucleotide + Octadecanoyl-ACP (n-C18:0ACP) in the cytosol. enoyl-[acyl-carrier-protein] reductase (NADH) (n-C18:0) (EC 1.3.1.9), encoded by B837_RS22285.
- 2-methylpropionyl-ACP,isobutyryl-ACP + proton + Malonyl-[acyl-carrier protein] → 4-methyl-3-oxo-pentanoyl-ACP + acyl carrier protein + Carbon dioxide in the cytosol. 2-methylpropionyl-ACPmalonyl-[acyl-carrier-protein] C-acyltransferase (decarboxylating) (EC 2.3.1.41), encoded by unknown gene and B837_RS25895.
- 4-methyl-3-oxo-pentanoyl-ACP + proton + Nicotinamide adenine dinucleotide phosphate - reduced ⇌ 4-methyl-3-hydroxy-pentanoyl-ACP + Nicotinamide adenine dinucleotide phosphate in the cytosol. 4-methyl-3-oxo-pentanoyl-ACPNADP+ oxidoreductase (EC 1.1.1.100), encoded by B837_RS30565 or B837_RS29720 or B837_RS23515 or B837_RS24815 or B837_RS24750.
- 3-methylbutanoyl-ACP,isovaleryl-ACP + proton + Malonyl-[acyl-carrier protein] → 5-methyl-3-oxo-hexanoyl-ACP + acyl carrier protein + Carbon dioxide in the cytosol. 3-methylbutanoyl-ACPmalonyl-[acyl-carrier-protein] C-acyltransferase (decarboxylating) (EC 2.3.1.41), encoded by B837_RS25895 and unknown gene.
- 5-methyl-3-oxo-hexanoyl-ACP + proton + Nicotinamide adenine dinucleotide phosphate - reduced ⇌ 5-methyl-3-hydroxy-hexanoyl-ACP + Nicotinamide adenine dinucleotide phosphate in the cytosol. 5-methyl-3-oxo-hexanoyl-ACPNADP+ oxidoreductase (EC 1.1.1.100), encoded by B837_RS24750 or B837_RS24815 or B837_RS29720 or B837_RS30565 or B837_RS23515.
- 5-methyl-3-hydroxy-hexanoyl-ACP → 5-methyl-trans-hex-2-enoyl-ACP + Water in the cytosol. 5-methyl-3-hydroxy-hexanoyl-ACP hydro-lyase (EC 4.2.1.59), no gene assigned.
- 5-methyl-trans-hex-2-enoyl-ACP + proton + Nicotinamide adenine dinucleotide - reduced → 5-methyl-hexanoyl-ACP + Nicotinamide adenine dinucleotide in the cytosol. 5-methyl-trans-hex-2-enoyl-ACPNAD+ oxidoreductase (A-specific) (EC 1.3.1.9), encoded by B837_RS22285.
- 5-methyl-hexanoyl-ACP + proton + Malonyl-[acyl-carrier protein] → 7-methyl-3-oxo-octanoyl-ACP + acyl carrier protein + Carbon dioxide in the cytosol. 5-methyl-hexanoyl-ACPmalonyl-[acyl-carrier-protein] C-acyltransferase (decarboxylating) (EC 2.3.1.41), encoded by unknown gene and B837_RS25895.
- 7-methyl-3-oxo-octanoyl-ACP + proton + Nicotinamide adenine dinucleotide phosphate - reduced ⇌ 7-methyl-3-hydroxy-octanoyl-ACP + Nicotinamide adenine dinucleotide phosphate in the cytosol. 7-methyl-3-oxo-octanoyl-ACPNADP+ oxidoreductase (EC 1.1.1.100), encoded by B837_RS24750 or B837_RS24815 or B837_RS23515 or B837_RS29720 or B837_RS30565.
- 7-methyl-3-hydroxy-octanoyl-ACP → 7-methyl-trans-oct-2-enoyl-ACP + Water in the cytosol. 7-methyl-3-hydroxy-octanoyl-ACP hydro-lyase (EC 4.2.1.59), no gene assigned.
- 7-methyl-trans-oct-2-enoyl-ACP + proton + Nicotinamide adenine dinucleotide - reduced → 7-methyl-octanoyl-ACP + Nicotinamide adenine dinucleotide in the cytosol. 7-methyl-trans-oct-2-enoyl-ACPNAD+ oxidoreductase (A-specific) (EC 1.3.1.9), encoded by B837_RS22285.
- 7-methyl-octanoyl-ACP + proton + Malonyl-[acyl-carrier protein] → 9-methyl-3-oxo-decanoyl-ACP + acyl carrier protein + Carbon dioxide in the cytosol. 7-methyl-octanoyl-ACPmalonyl-[acyl-carrier-protein] C-acyltransferase (decarboxylating) (EC 2.3.1.41), encoded by B837_RS25895 and unknown gene.
- 9-methyl-3-oxo-decanoyl-ACP + proton + Nicotinamide adenine dinucleotide phosphate - reduced ⇌ 9-methyl-3-hydroxy-decanoyl-ACP + Nicotinamide adenine dinucleotide phosphate in the cytosol. 9-methyl-3-oxo-decanoyl-ACPNADP+ oxidoreductase (EC 1.1.1.100), encoded by B837_RS24750 or B837_RS24815 or B837_RS23515 or B837_RS29720 or B837_RS30565.
- 9-methyl-3-hydroxy-decanoyl-ACP → 9-methyl-trans-dec-2-enoyl-ACP + Water in the cytosol. 9-methyl-3-hydroxy-decanoyl-ACP hydro-lyase (EC 4.2.1.59), no gene assigned.
- 9-methyl-trans-dec-2-enoyl-ACP + proton + Nicotinamide adenine dinucleotide - reduced → 9-methyl-decanoyl-ACP + Nicotinamide adenine dinucleotide in the cytosol. 9-methyl-trans-dec-2-enoyl-ACPNAD+ oxidoreductase (A-specific) (EC 1.3.1.9), encoded by B837_RS22285.
- 9-methyl-decanoyl-ACP + proton + Malonyl-[acyl-carrier protein] → 11-methyl-3-oxo-dodecanoyl-ACP + acyl carrier protein + Carbon dioxide in the cytosol. 9-methyl-decanoyl-ACPmalonyl-[acyl-carrier-protein] C-acyltransferase (decarboxylating) (EC 2.3.1.41), encoded by unknown gene and B837_RS25895.
- 11-methyl-3-oxo-dodecanoyl-ACP + proton + Nicotinamide adenine dinucleotide phosphate - reduced ⇌ 11-methyl-3-hydroxy-dodecanoyl-ACP + Nicotinamide adenine dinucleotide phosphate in the cytosol. 11-methyl-3-oxo-dodecanoyl-ACPNADP+ oxidoreductase (EC 1.1.1.100), encoded by B837_RS24815 or B837_RS24750 or B837_RS23515 or B837_RS30565 or B837_RS29720.
- 11-methyl-3-hydroxy-dodecanoyl-ACP → 11-methyl-trans-dodec-2-enoyl-ACP + Water in the cytosol. 11-methyl-3-hydroxy-dodecanoyl-ACP hydro-lyase (EC 4.2.1.59), no gene assigned.
- 11-methyl-trans-dodec-2-enoyl-ACP + proton + Nicotinamide adenine dinucleotide - reduced → 11-methyl-dodecanoyl-ACP + Nicotinamide adenine dinucleotide in the cytosol. 11-methyl-trans-dodec-2-enoyl-ACPNAD+ oxidoreductase (A-specific) (EC 1.3.1.9), encoded by B837_RS22285.
- 2-methylbutanoyl-ACP,2-methylbutyryl-ACP + proton + Malonyl-[acyl-carrier protein] → 4-methyl-3-oxo-hexanoyl-ACP + acyl carrier protein + Carbon dioxide in the cytosol. 4-methyl-3-oxo-hexanoyl-ACPmalonyl-[acyl-carrier-protein] C-acyltransferase (decarboxylating) (EC 2.3.1.41), encoded by unknown gene and B837_RS25895.
- 4-methyl-3-oxo-hexanoyl-ACP + proton + Nicotinamide adenine dinucleotide phosphate - reduced ⇌ 4-methyl-3-hydroxy-hexanoyl-ACP + Nicotinamide adenine dinucleotide phosphate in the cytosol. 4-methyl-3-oxo-hexanoyl-ACPNADP+ oxidoreductase (EC 1.1.1.100), encoded by B837_RS24815 or B837_RS24750 or B837_RS30565 or B837_RS29720 or B837_RS23515.
- 4-methyl-3-hydroxy-hexanoyl-ACP → 4-methyl-trans-hex-2-enoyl-ACP + Water in the cytosol. 4-methyl-3-hydroxy-hexanoyl-ACP hydro-lyase (EC 4.2.1.59), no gene assigned.
- 4-methyl-trans-hex-2-enoyl-ACP + proton + Nicotinamide adenine dinucleotide - reduced → 4-methyl-hexanoyl-ACP + Nicotinamide adenine dinucleotide in the cytosol. 4-methyl-trans-hex-2-enoyl-ACPNAD+ oxidoreductase (A-specific) (EC 1.3.1.9), encoded by B837_RS22285.
- 4-methyl-hexanoyl-ACP + proton + Malonyl-[acyl-carrier protein] → 6-methyl-3-oxo-octanoyl-ACP + acyl carrier protein + Carbon dioxide in the cytosol. 4-methyl-hexanoyl-ACPmalonyl-[acyl-carrier-protein] C-acyltransferase (decarboxylating) (EC 2.3.1.41), encoded by unknown gene and B837_RS25895.
- 6-methyl-3-oxo-octanoyl-ACP + proton + Nicotinamide adenine dinucleotide phosphate - reduced ⇌ 6-methyl-3-hydroxy-octanoyl-ACP + Nicotinamide adenine dinucleotide phosphate in the cytosol. 6-methyl-3-oxo-octanoyl-ACPNADP+ oxidoreductase (EC 1.1.1.100), encoded by B837_RS23515 or B837_RS29720 or B837_RS30565 or B837_RS24750 or B837_RS24815.
- 6-methyl-3-hydroxy-octanoyl-ACP → 6-methyl-trans-oct-2-enoyl-ACP + Water in the cytosol. 6-methyl-3-hydroxy-octanoyl-ACP hydro-lyase (EC 4.2.1.59), no gene assigned.
- 6-methyl-trans-oct-2-enoyl-ACP + proton + Nicotinamide adenine dinucleotide - reduced → 6-methyl-octanoyl-ACP + Nicotinamide adenine dinucleotide in the cytosol. 6-methyl-trans-oct-2-enoyl-ACPNAD+ oxidoreductase (A-specific) (EC 1.3.1.9), encoded by B837_RS22285.
- 6-methyl-octanoyl-ACP + proton + Malonyl-[acyl-carrier protein] → 8-methyl-3-oxo-decanoyl-ACP + acyl carrier protein + Carbon dioxide in the cytosol. 6-methyl-octanoyl-ACPmalonyl-[acyl-carrier-protein] C-acyltransferase (decarboxylating) (EC 2.3.1.41), encoded by B837_RS25895 and unknown gene.
- 8-methyl-3-oxo-decanoyl-ACP + proton + Nicotinamide adenine dinucleotide phosphate - reduced ⇌ 8-methyl-3-hydroxy-decanoyl-ACP + Nicotinamide adenine dinucleotide phosphate in the cytosol. 8-methyl-3-oxo-decanoyl-ACPNADP+ oxidoreductase (EC 1.1.1.100), encoded by B837_RS24815 or B837_RS24750 or B837_RS23515 or B837_RS30565 or B837_RS29720.
- 8-methyl-3-hydroxy-decanoyl-ACP → 8-methyl-trans-dec-2-enoyl-ACP + Water in the cytosol. 8-methyl-3-hydroxy-decanoyl-ACP hydro-lyase (EC 4.2.1.59), no gene assigned.
- 8-methyl-trans-dec-2-enoyl-ACP + proton + Nicotinamide adenine dinucleotide - reduced → 8-methyl-decanoyl-ACP + Nicotinamide adenine dinucleotide in the cytosol. 8-methyl-trans-dec-2-enoyl-ACPNAD+ oxidoreductase (A-specific) (EC 1.3.1.9), encoded by B837_RS22285.
- 8-methyl-decanoyl-ACP + proton + Malonyl-[acyl-carrier protein] → 10-methyl-3-oxo-dodecanoyl-ACP + acyl carrier protein + Carbon dioxide in the cytosol. 8-methyl-decanoyl-ACPmalonyl-[acyl-carrier-protein] C-acyltransferase (decarboxylating) (EC 2.3.1.41), encoded by unknown gene and B837_RS25895.
- 10-methyl-3-oxo-dodecanoyl-ACP + proton + Nicotinamide adenine dinucleotide phosphate - reduced ⇌ 10-methyl-3-hydroxy-dodecanoyl-ACP + Nicotinamide adenine dinucleotide phosphate in the cytosol. 10-methyl-3-oxo-dodecanoyl-ACPNADP+ oxidoreductase (EC 1.1.1.100), encoded by B837_RS29720 or B837_RS30565 or B837_RS23515 or B837_RS24750 or B837_RS24815.
- 10-methyl-3-hydroxy-dodecanoyl-ACP → 10-methyl-trans-dodec-2-enoyl-ACP + Water in the cytosol. 10-methyl-3-hydroxy-dodecanoyl-ACP hydro-lyase (EC 4.2.1.59), no gene assigned.
- 10-methyl-trans-dodec-2-enoyl-ACP + proton + Nicotinamide adenine dinucleotide - reduced → 10-methyl-dodecanoyl-ACP + Nicotinamide adenine dinucleotide in the cytosol. 10-methyl-trans-dodec-2-enoyl-ACPNAD+ oxidoreductase (A-specific) (EC 1.3.1.9), encoded by B837_RS22285.
- 4-methyl-pentanoyl-ACP + proton + Malonyl-[acyl-carrier protein] → 6-methyl-3-oxo-heptanoyl-ACP + acyl carrier protein + Carbon dioxide in the cytosol. 4-methyl-pentanoyl-ACPmalonyl-[acyl-carrier-protein] C-acyltransferase (decarboxylating) (EC 2.3.1.41), encoded by B837_RS25895 and unknown gene.
- 6-methyl-3-oxo-heptanoyl-ACP + proton + Nicotinamide adenine dinucleotide phosphate - reduced ⇌ 6-methyl-3-hydroxy-heptanoyl-ACP + Nicotinamide adenine dinucleotide phosphate in the cytosol. 6-methyl-3-oxo-heptanoyl-ACPNADP+ oxidoreductase (EC 1.1.1.100), encoded by B837_RS24815 or B837_RS24750 or B837_RS23515 or B837_RS30565 or B837_RS29720.
- Butyryl-ACP (n-C4:0ACP) + proton + Malonyl-[acyl-carrier protein] → 3-Oxohexanoyl-[acyl-carrier protein] + acyl carrier protein + Carbon dioxide in the cytosol. 3-oxoacyl-[acyl-carrier-protein] synthase (n-C6:0) (EC 2.3.1.41), encoded by (B837_RS25895 and unknown gene) or (B837_RS19860 or B837_RS23730).
- 3-Oxohexanoyl-[acyl-carrier protein] + proton + Nicotinamide adenine dinucleotide phosphate - reduced ⇌ (R)-3-Hydroxyhexanoyl-[acyl-carrier protein] + Nicotinamide adenine dinucleotide phosphate in the cytosol. 3-oxoacyl-[acyl-carrier-protein] reductase (n-C6:0) (EC 1.1.1.100), encoded by B837_RS23515 or B837_RS30565 or B837_RS29720 or B837_RS24815 or B837_RS24750.
- (R)-3-Hydroxyhexanoyl-[acyl-carrier protein] → Water + trans-Hex-2-enoyl-[acyl-carrier protein] in the cytosol. 3-hydroxyacyl-[acyl-carrier-protein] dehydratase (n-C6:0) (EC 4.2.1.59), no gene assigned.
- proton + Nicotinamide adenine dinucleotide - reduced + trans-Hex-2-enoyl-[acyl-carrier protein] → Hexanoyl-ACP (n-C6:0ACP) + Nicotinamide adenine dinucleotide in the cytosol. enoyl-[acyl-carrier-protein] reductase (NADH) (n-C6:0) (EC 1.3.1.9), encoded by B837_RS22285.
- proton + Hexanoyl-ACP (n-C6:0ACP) + Malonyl-[acyl-carrier protein] → 3-Oxooctanoyl-[acyl-carrier protein] + acyl carrier protein + Carbon dioxide in the cytosol. 3-oxoacyl-[acyl-carrier-protein] synthase (n-C8:0) (EC 2.3.1.41), encoded by (B837_RS25895 and unknown gene) or (B837_RS19860 or B837_RS23730).
- 3-Oxooctanoyl-[acyl-carrier protein] + proton + Nicotinamide adenine dinucleotide phosphate - reduced ⇌ (R)-3-Hydroxyoctanoyl-[acyl-carrier protein] + Nicotinamide adenine dinucleotide phosphate in the cytosol. 3-oxoacyl-[acyl-carrier-protein] reductase (n-C8:0) (EC 1.1.1.100), encoded by B837_RS24750 or B837_RS24815 or B837_RS29720 or B837_RS30565 or B837_RS23515.
- (R)-3-Hydroxyoctanoyl-[acyl-carrier protein] → Water + trans-Oct-2-enoyl-[acyl-carrier protein] in the cytosol. 3-hydroxyacyl-[acyl-carrier-protein] dehydratase (n-C8:0) (EC 4.2.1.59), no gene assigned.
- proton + Nicotinamide adenine dinucleotide - reduced + trans-Oct-2-enoyl-[acyl-carrier protein] → Nicotinamide adenine dinucleotide + Octanoyl-ACP (n-C8:0ACP) in the cytosol. enoyl-[acyl-carrier-protein] reductase (NADH) (n-C8:0) (EC 1.3.1.9), encoded by B837_RS22285.
- 6-methyl-heptanoyl-ACP + proton + Malonyl-[acyl-carrier protein] → 8-methyl-3-oxo-nonanoyl-ACP + acyl carrier protein + Carbon dioxide in the cytosol. 6-methyl-heptanoyl-ACPmalonyl-[acyl-carrier-protein] C-acyltransferase (decarboxylating) (EC 2.3.1.41), encoded by unknown gene and B837_RS25895.
- 8-methyl-3-oxo-nonanoyl-ACP + proton + Nicotinamide adenine dinucleotide phosphate - reduced ⇌ 8-methyl-3-hydroxy-nonanoyl-ACP + Nicotinamide adenine dinucleotide phosphate in the cytosol. 8-methyl-3-oxo-nonanoyl-ACPNADP+ oxidoreductase (EC 1.1.1.100), encoded by B837_RS24750 or B837_RS24815 or B837_RS29720 or B837_RS30565 or B837_RS23515.
- 8-methyl-nonanoyl-ACP + proton + Malonyl-[acyl-carrier protein] → 10-methyl-3-oxo-undecanoyl-ACP + acyl carrier protein + Carbon dioxide in the cytosol. 8-methyl-nonanoyl-ACPmalonyl-[acyl-carrier-protein] C-acyltransferase (decarboxylating) (EC 2.3.1.41), encoded by B837_RS25895 and unknown gene.
- 10-methyl-3-oxo-undecanoyl-ACP + proton + Nicotinamide adenine dinucleotide phosphate - reduced ⇌ 10-methyl-3-hydroxy-undecanoyl-ACP + Nicotinamide adenine dinucleotide phosphate in the cytosol. 10-methyl-3-oxo-undecanoyl-ACPNADP+ oxidoreductase (EC 1.1.1.100), encoded by B837_RS24750 or B837_RS24815 or B837_RS29720 or B837_RS30565 or B837_RS23515.
- Acetyl-ACP + proton + Malonyl-[acyl-carrier protein] → acyl carrier protein + Acetoacetyl-ACP + Carbon dioxide in the cytosol. beta-ketoacyl-ACP synthase (EC 2.3.1.41), encoded by (unknown gene and B837_RS25895) or (B837_RS19860 or B837_RS23730).
- Acetoacetyl-ACP + proton + Nicotinamide adenine dinucleotide phosphate - reduced ⇌ (3R)-3-Hydroxyacyl-[acyl-carrier protein] + Nicotinamide adenine dinucleotide phosphate in the cytosol. 3-oxoacyl-[acyl-carrier-protein] reductase (n-C4:0) (EC 1.1.1.100), encoded by B837_RS23515 or B837_RS29720 or B837_RS30565 or B837_RS24750 or B837_RS24815.
- (3R)-3-Hydroxyacyl-[acyl-carrier protein] → But-2-enoyl-[acyl-carrier protein] + Water in the cytosol. 3-hydroxyacyl-[acyl-carrier-protein] dehydratase (n-C4:0) (EC 4.2.1.59), no gene assigned.
- But-2-enoyl-[acyl-carrier protein] + proton + Nicotinamide adenine dinucleotide - reduced → Butyryl-ACP (n-C4:0ACP) + Nicotinamide adenine dinucleotide in the cytosol. enoyl-[acyl-carrier-protein] reductase (NADH) (n-C4:0) (EC 1.3.1.9), encoded by B837_RS22285.
- 12-methyl-trans-tridec-2-enoyl-ACP + proton + Nicotinamide adenine dinucleotide - reduced → 12-methyl-tridecanoyl-ACP + Nicotinamide adenine dinucleotide in the cytosol. 12-methyl-trans-tridec-2-enoyl-ACPNAD+ oxidoreductase (A-specific) (EC 1.3.1.9), encoded by B837_RS22285.
- 14-methyl-trans-pentadec-2-enoyl-ACP + proton + Nicotinamide adenine dinucleotide - reduced → 14-methyl-pentadecanoyl-ACP + Nicotinamide adenine dinucleotide in the cytosol. 14-methyl-trans-pentadec-2-enoyl-ACPNAD+ oxidoreductase (A-specific) (EC 1.3.1.9), encoded by B837_RS22285.
- proton + Nicotinamide adenine dinucleotide - reduced + trans-Hexadec-2-enoyl-[acyl-carrier protein] → Nicotinamide adenine dinucleotide + Palmitoyl-ACP (n-C16:0ACP) in the cytosol. enoyl-[acyl-carrier-protein] reductase (NADH) (n-C16:0) (EC 1.3.1.9), encoded by B837_RS22285.
- 4-methyl-trans-pent-2-enoyl-ACP + proton + Nicotinamide adenine dinucleotide - reduced → 4-methyl-pentanoyl-ACP + Nicotinamide adenine dinucleotide in the cytosol. 4-methyl-trans-pent-2-enoyl-ACPNAD+ oxidoreductase (A-specific) (EC 1.3.1.9), encoded by B837_RS22285.
- 6-methyl-trans-hept-2-enoyl-ACP + proton + Nicotinamide adenine dinucleotide - reduced → 6-methyl-heptanoyl-ACP + Nicotinamide adenine dinucleotide in the cytosol. 6-methyl-trans-hept-2-enoyl-ACPNAD+ oxidoreductase (A-specific) (EC 1.3.1.9), encoded by B837_RS22285.
- 8-methyl-trans-non-2-enoyl-ACP + proton + Nicotinamide adenine dinucleotide - reduced → 8-methyl-nonanoyl-ACP + Nicotinamide adenine dinucleotide in the cytosol. 8-methyl-trans-non-2-enoyl-ACPNAD+ oxidoreductase (A-specific) (EC 1.3.1.9), encoded by B837_RS22285.
- 2-Methylprop-2-enoyl-CoA + Water → (S)-3-Hydroxyisobutyryl-CoA in the cytosol. 3-hydroxyacyl-CoA dehydratase (3-hydroxyisobutyryl-CoA) (EC 4.2.1.17), encoded by B837_RS19965 or B837_RS21155 or B837_RS32825 or B837_RS26835 or B837_RS24685 or B837_RS22460.
- 2-methylcrotonoyl-CoA(4-) + Water ⇌ (2S,3S)-3-hydroxy-2-methylbutanoyl-CoA(4-) in the cytosol. 2-Methylprop-2-enoyl-CoA (2-Methylbut-2-enoyl-CoA) (EC 4.2.1.17), encoded by (B837_RS19965 or B837_RS32825 or B837_RS21155 or B837_RS26835 or B837_RS24685 or B837_RS22460) or B837_RS34205.
- (2S,3S)-3-hydroxy-2-methylbutanoyl-CoA(4-) + Nicotinamide adenine dinucleotide ⇌ 2-methylacetoacetyl-CoA(4-) + proton + Nicotinamide adenine dinucleotide - reduced in the cytosol. 3-hydroxyacyl-CoA dehydrogenase (2-Methylacetoacetyl-CoA) (EC 1.1.1.35), encoded by B837_RS34205 and (B837_RS21155 or B837_RS34205 or B837_RS31015 or B837_RS26220 or B837_RS26860).
- ATP + Coenzyme A + tetradecanoate (n-C14:0) → AMP + Diphosphate + Tetradecanoyl-CoA (n-C14:0CoA) in the cytosol. Fatty-Acid- Coenzyme A Ligase (Tetradecanoate) (EC 6.2.1.3), encoded by B837_RS26960 or B837_RS20600 or B837_RS21615.
- ATP + Coenzyme A + Hexadecanoate (n-C16:0) → AMP + Palmitoyl-CoA (n-C16:0CoA) + Diphosphate in the cytosol. C160 Fatty Acid Activation (EC 6.2.1.3), encoded by B837_RS21615 or B837_RS20600 or B837_RS26960.
- ATP + Coenzyme A + Hexadecenoate (n-C16:1) ⇌ AMP + Hexadecenoyl-CoA (n-C16:1CoA) + Diphosphate in the cytosol. Fatty-Acid- Coenzyme A Ligase (Hexadecenoate), encoded by B837_RS21615 or B837_RS20600 or B837_RS26960.
- ATP + Coenzyme A + octadecanoate (n-C18:0) → AMP + Diphosphate + Stearoyl-CoA (n-C18:0CoA) in the cytosol. C180 Fatty Acid Activation (EC 6.2.1.3), encoded by B837_RS26960 or B837_RS20600 or B837_RS21615.
- ATP + Coenzyme A + octadecenoate (n-C18:1) → AMP + Octadecenoyl-CoA (n-C18:1CoA) + Diphosphate in the cytosol. C181 Fatty Acid Activation (EC 6.2.1.3), encoded by B837_RS21615 or B837_RS20600 or B837_RS26960.
- ATP + Coenzyme A + Fatty acid (Anteiso-C15:0) ⇌ fa4coa,Anteiso-C15:0 CoA Anteisopentadecanoyl-CoA + AMP + Diphosphate in the cytosol. fatty-acid--CoA ligase (ANTEISO15) (EC 6.2.1.3), encoded by B837_RS26960 or B837_RS20600 or B837_RS21615.
- ATP + Coenzyme A + Fatty acid (Anteiso-C17:0) ⇌ fa12coa,Anteiso-C17:0 CoA Anteisoheptadecanoyl-CoA + AMP + Diphosphate in the cytosol. fatty-acid--CoA ligase (ANTEISO17) (EC 6.2.1.3), encoded by B837_RS21615 or B837_RS20600 or B837_RS26960.
- ATP + Coenzyme A + Fatty acid (Iso-C14:0) ⇌ AMP + fa1coa,Iso-C14:0 CoA Isotetradecanoyl-CoA + Diphosphate in the cytosol. fatty-acid--CoA ligase (ISO14) (EC 6.2.1.3), encoded by B837_RS21615 or B837_RS26960 or B837_RS20600.
- ATP + Coenzyme A + Fatty acid (Iso-C15:0) ⇌ AMP + fa3coa,Iso-C15:0 CoA Isopentadecanoyl-CoA + Diphosphate in the cytosol. fatty-acid--CoA ligase (ISO15) (EC 6.2.1.3), encoded by B837_RS21615 or B837_RS20600 or B837_RS26960.
- ATP + Coenzyme A + Fatty acid (iso-C16:0) ⇌ AMP + fa6coa,Iso-C16:0 CoA Isohexadecanoyl-CoA + Diphosphate in the cytosol. fatty-acid--CoA ligase (ISO16) (EC 6.2.1.3), encoded by B837_RS26960 or B837_RS20600 or B837_RS21615.
- ATP + Coenzyme A + Fatty acid (Iso-C17:0) ⇌ AMP + fa11coa, Iso-C17:0 CoA Isoheptadecanoyl-CoA + Diphosphate in the cytosol. fatty-acid--CoA ligase (ISO17) (EC 6.2.1.3), encoded by B837_RS26960 or B837_RS20600 or B837_RS21615.
- Acetoacetyl-CoA + proton + Nicotinamide adenine dinucleotide - reduced ⇌ (S)-3-hydroxybutanoyl-CoA(4-) + Nicotinamide adenine dinucleotide in the cytosol. 3-hydroxyacyl-CoA dehydrogenase (acetoacetyl-CoA) (EC 1.1.1.35), encoded by B837_RS34205 and (B837_RS34205 or B837_RS31015 or B837_RS26220 or B837_RS26860 or B837_RS21155).
- (S)-3-hydroxybutanoyl-CoA(4-) ⇌ crotonoyl-CoA(4-) + Water in the cytosol. 3-hydroxyacyl-CoA dehydratase (3-hydroxybutanoyl-CoA) (EC 4.2.1.17), encoded by B837_RS32825 or B837_RS21155 or B837_RS19965 or B837_RS22460 or B837_RS24685 or B837_RS26835.
- 3-Oxohexanoyl-CoA + proton + Nicotinamide adenine dinucleotide - reduced ⇌ (S)-3-Hydroxyhexanoyl-CoA + Nicotinamide adenine dinucleotide in the cytosol. 3-hydroxyacyl-CoA dehydrogenase (3-oxohexanoyl-CoA) (EC 1.1.1.35), encoded by (B837_RS26220 or B837_RS26860 or B837_RS34205 or B837_RS31015 or B837_RS21155) and B837_RS34205.
- 3-Oxooctanoyl-CoA + proton + Nicotinamide adenine dinucleotide - reduced ⇌ (S)-3-Hydroxyoctanoyl-CoA + Nicotinamide adenine dinucleotide in the cytosol. 3-hydroxyacyl-CoA dehydrogenase (3-oxooctanoyl-CoA) (EC 1.1.1.35), encoded by (B837_RS21155 or B837_RS26220 or B837_RS26860 or B837_RS34205 or B837_RS31015) and B837_RS34205.
- (S)-3-Hydroxyoctanoyl-CoA ⇌ Water + trans-Oct-2-enoyl-CoA in the cytosol. 3-hydroxyacyl-CoA dehydratase (3-hydroxyoctanoyl-CoA) (EC 4.2.1.17), encoded by B837_RS22460 or B837_RS26835 or B837_RS24685 or B837_RS19965 or B837_RS32825 or B837_RS21155.
- proton + Nicotinamide adenine dinucleotide - reduced + trans-Oct-2-enoyl-CoA → Nicotinamide adenine dinucleotide + Octanoyl-CoA (n-C8:0CoA) in the cytosol. acyl-CoA dehydrogenase (octanoyl-CoA), reversed (EC 1.3.8.7, 1.3.8.8), encoded by B837_RS34955 or B837_RS34740 or B837_RS20000 or B837_RS31465 or B837_RS31745 or B837_RS29785.
- 3-Oxodecanoyl-CoA + proton + Nicotinamide adenine dinucleotide - reduced ⇌ (S)-3-Hydroxydecanoyl-CoA + Nicotinamide adenine dinucleotide in the cytosol. 3-hydroxyacyl-CoA dehydrogenase (3-oxodecanoyl-CoA) (EC 1.1.1.35), encoded by (B837_RS21155 or B837_RS26220 or B837_RS26860 or B837_RS31015 or B837_RS34205) and B837_RS34205.
- (S)-3-Hydroxydecanoyl-CoA ⇌ trans-Dec-2-enoyl-CoA + Water in the cytosol. 3-hydroxyacyl-CoA dehydratase (3-hydroxydecanoyl-CoA) (EC 4.2.1.17), encoded by B837_RS22460 or B837_RS24685 or B837_RS26835 or B837_RS32825 or B837_RS21155 or B837_RS19965.
- trans-Dec-2-enoyl-CoA + proton + Nicotinamide adenine dinucleotide - reduced → Decanoyl-CoA (n-C10:0CoA) + Nicotinamide adenine dinucleotide in the cytosol. acyl-CoA dehydrogenase (decanoyl-CoA), reversed (EC 1.3.8.7, 1.3.8.8), encoded by B837_RS31745 or B837_RS29785 or B837_RS34740 or B837_RS31465 or B837_RS20000 or B837_RS34955.
- 3-Oxododecanoyl-CoA + proton + Nicotinamide adenine dinucleotide - reduced ⇌ (S)-3-Hydroxydodecanoyl-CoA + Nicotinamide adenine dinucleotide in the cytosol. 3-hydroxyacyl-CoA dehydrogenase (3-oxododecanoyl-CoA) (EC 1.1.1.35), encoded by B837_RS34205 and (B837_RS21155 or B837_RS34205 or B837_RS31015 or B837_RS26220 or B837_RS26860).
- (S)-3-Hydroxydodecanoyl-CoA ⇌ trans-Dodec-2-enoyl-CoA + Water in the cytosol. 3-hydroxyacyl-CoA dehydratase (3-hydroxydodecanoyl-CoA) (EC 4.2.1.17), encoded by B837_RS19965 or B837_RS21155 or B837_RS32825 or B837_RS26835 or B837_RS24685 or B837_RS22460.
- trans-Dodec-2-enoyl-CoA + proton + Nicotinamide adenine dinucleotide - reduced → Dodecanoyl-CoA (n-C12:0CoA) + Nicotinamide adenine dinucleotide in the cytosol. acyl-CoA dehydrogenase (dodecanoyl-CoA), reversed (EC 1.3.8.7, 1.3.8.8), encoded by B837_RS34955 or B837_RS31465 or B837_RS20000 or B837_RS34740 or B837_RS29785 or B837_RS31745.
- 3-Oxotetradecanoyl-CoA + proton + Nicotinamide adenine dinucleotide - reduced ⇌ (S)-3-Hydroxytetradecanoyl-CoA + Nicotinamide adenine dinucleotide in the cytosol. 3-hydroxyacyl-CoA dehydrogenase (3-oxotetradecanoyl-CoA) (EC 1.1.1.35), encoded by (B837_RS26220 or B837_RS26860 or B837_RS31015 or B837_RS34205 or B837_RS21155) and B837_RS34205.
- (S)-3-Hydroxytetradecanoyl-CoA ⇌ Water + trans-Tetradec-2-enoyl-CoA in the cytosol. 3-hydroxyacyl-CoA dehydratase (3-hydroxytetradecanoyl-CoA) (EC 4.2.1.17), encoded by B837_RS22460 or B837_RS24685 or B837_RS26835 or B837_RS32825 or B837_RS21155 or B837_RS19965.
- proton + Nicotinamide adenine dinucleotide - reduced + trans-Tetradec-2-enoyl-CoA → Nicotinamide adenine dinucleotide + Tetradecanoyl-CoA (n-C14:0CoA) in the cytosol. acyl-CoA dehydrogenase (tetradecanoyl-CoA), reversed (EC 1.3.8.7, 1.3.8.8), encoded by B837_RS34740 or B837_RS20000 or B837_RS31465 or B837_RS34955 or B837_RS31745 or B837_RS29785.
- 3-oxopalmitoyl-CoA(4-) + proton + Nicotinamide adenine dinucleotide - reduced ⇌ (S)-3-Hydroxyhexadecanoyl-CoA + Nicotinamide adenine dinucleotide in the cytosol. 3-hydroxyacyl-CoA dehydrogenase (3-oxohexadecanoyl-CoA) (EC 1.1.1.35), encoded by (B837_RS34205 or B837_RS31015 or B837_RS26860 or B837_RS26220 or B837_RS21155) and B837_RS34205.
- (S)-3-Hydroxyhexadecanoyl-CoA ⇌ Water + trans-Hexadec-2-enoyl-CoA in the cytosol. 3-hydroxyacyl-CoA dehydratase (3-hydroxyhexadecanoyl-CoA) (EC 4.2.1.17), encoded by B837_RS26835 or B837_RS24685 or B837_RS22460 or B837_RS19965 or B837_RS32825 or B837_RS21155.
- proton + trans-Hexadec-2-enoyl-CoA + Nicotinamide adenine dinucleotide - reduced → Nicotinamide adenine dinucleotide + Palmitoyl-CoA (n-C16:0CoA) in the cytosol. acyl-CoA dehydrogenase (hexadecanoyl-CoA), irreversible (EC 1.3.8.7, 1.3.8.8), encoded by B837_RS29785 or B837_RS31745 or B837_RS34955 or B837_RS20000 or B837_RS31465 or B837_RS34740.
- (3S)-3-Hydroxyadipyl-CoA + Nicotinamide adenine dinucleotide → proton + Nicotinamide adenine dinucleotide - reduced + 3-Oxoadipyl-CoA in the cytosol. 3-hydroxyadipyl-CoA dehydrogenase (NADH) (EC 1.1.1.35), encoded by (B837_RS26860 or B837_RS26220 or B837_RS31015 or B837_RS34205 or B837_RS21155) and B837_RS34205.